Vitamin B6 metabolism in Thalassospira xiamenensis M-5 = DSM 17429
Subsystem of KBase model GCF_000300235.2, a genome-scale metabolic model of Thalassospira xiamenensis M-5 = DSM 17429. It holds 8 reactions and 7 genes.
The model file names no subsystems; reactions are grouped by the subsystem or pathway that their identifiers have in BiGG, VMH, KEGG or MetaCyc, so a group may be only a fragment of its pathway.

1. pyridoxine 5'-phosphate synthase, EC 2.6.99.2
   1-deoxy-D-xylulose5-phosphate + 3-Amino-2-oxopropyl phosphate => 2 H2O + Phosphate + H+ + Pyridoxine phosphate  (cytosol)
   Genes: TH3_RS10305

2. Pyridoxine 5-phosphate:oxygen oxidoreductase (deaminating), EC 1.4.3.5
   O2 + Pyridoxine phosphate => Pyridoxal phosphate + H2O2  (cytosol)
   Genes: pdxH

3. D-erythrose 4-phosphate:NAD+ oxidoreductase, EC 1.2.1.72
   H2O + NAD + D-Erythrose4-phosphate => NADH + 2 H+ + 4-Phosphoerythronate  (cytosol)
   Genes: TH3_RS01515 and gap

4. Pyridoxamine-5'-phosphate:oxygen oxidoreductase (deaminating), EC 1.4.3.5
   H2O + O2 + Pyridoxamine phosphate => NH3 + Pyridoxal phosphate + H2O2  (cytosol)
   Genes: pdxH

5. NAD-dependent threonine 4-phosphate dehydrogenase, EC 1.1.1.262
   NAD + 4-(Phosphonooxy)-threonine <=> NADH + H+ + 2-Amino-3-oxo-4-phosphonooxybutyrate  (cytosol)
   Genes: pdxA

6. O-Phospho-4-hydroxy-L-threonine phospho-lyase (adding water), EC 4.2.3.1
   H2O + 4-(Phosphonooxy)-threonine => Phosphate + 4-Hydroxy-L-threonine  (cytosol)
   Genes: thrC

7. O-Phospho-4-hydroxy-L-threonine:2-oxoglutarate aminotransferase, EC 2.6.1.52
   2-Oxoglutarate + 4-(Phosphonooxy)-threonine <=> L-Glutamate + 2-Oxo-3-hydroxy-4-phosphobutanoate  (cytosol)
   Genes: TH3_RS08680

8. Pyridoxal 5-phosphate synthase
   L-Glutamine + Glyceraldehyde3-phosphate + D-Ribulose5-phosphate => 3 H2O + Phosphate + Pyridoxal phosphate + L-Glutamate + H+  (cytosol)